A KEGG organism pathway
Organism: Anoxybacillus sp. B2M1 (Prokaryotes > Bacteria > Bacilli > Anoxybacillus)
Genes are placed on KEGG's reference pathway by orthology. The organism may not use every step.

Reaction sequence 1
1) D-Fructose 6-phosphate => D-Glucosamine 6-phosphate. L-Glutamine + D-Fructose 6-phosphate <=> L-Glutamate + D-Glucosamine 6-phosphate (R00768, EC 2.6.1.16). Catalysed by glutamine---fructose-6-phosphate transaminase (isomerizing): glmS (GFC28_2474).
2) D-Glucosamine 6-phosphate => alpha-D-Glucosamine 1-phosphate. alpha-D-Glucosamine 1-phosphate <=> D-Glucosamine 6-phosphate (R02060, EC 5.4.2.10). Catalysed by phosphoglucosamine mutase: glmM (GFC28_2477).
3) alpha-D-Glucosamine 1-phosphate => N-Acetyl-alpha-D-glucosamine 1-phosphate. Acetyl-CoA + alpha-D-Glucosamine 1-phosphate <=> CoA + N-Acetyl-alpha-D-glucosamine 1-phosphate (R05332, EC 2.3.1.157). Catalysed by bifunctional UDP-N-acetylglucosamine pyrophosphorylase / glucosamine-1-phosphate N-acetyltransferase: glmU (GFC28_2632).
4) N-Acetyl-alpha-D-glucosamine 1-phosphate => UDP-N-acetyl-alpha-D-glucosamine. UTP + N-Acetyl-alpha-D-glucosamine 1-phosphate <=> Diphosphate + UDP-N-acetyl-alpha-D-glucosamine (R00416, EC 2.7.7.23). Catalysed by bifunctional UDP-N-acetylglucosamine pyrophosphorylase / glucosamine-1-phosphate N-acetyltransferase: glmU.
5) UDP-N-acetyl-alpha-D-glucosamine => UDP-N-acetyl-3-(1-carboxyvinyl)-D-glucosamine. Phosphoenolpyruvate + UDP-N-acetyl-alpha-D-glucosamine <=> UDP-N-acetyl-3-(1-carboxyvinyl)-D-glucosamine + Orthophosphate (R00660, EC 2.5.1.7). Catalysed by UDP-N-acetylglucosamine 1-carboxyvinyltransferase: murA (GFC28_2795), murA (GFC28_2840).
6) UDP-N-acetyl-3-(1-carboxyvinyl)-D-glucosamine => UDP-N-acetylmuramate. UDP-N-acetylmuramate + NAD+ <=> UDP-N-acetyl-3-(1-carboxyvinyl)-D-glucosamine + NADH + H+ (R03191, EC 1.3.1.98). Catalysed by UDP-N-acetylmuramate dehydrogenase: murB (GFC28_1324). Alternatively: UDP-N-acetylmuramate + NADP+ <=> UDP-N-acetyl-3-(1-carboxyvinyl)-D-glucosamine + NADPH + H+ (R03192, EC 1.3.1.98). Catalysed by UDP-N-acetylmuramate dehydrogenase: murB.

Reaction sequence 2
1) alpha-D-Glucose => alpha-D-Glucose 6-phosphate. ATP + alpha-D-Glucose <=> ADP + alpha-D-Glucose 6-phosphate (R01786, EC 2.7.1.2). Catalysed by glucokinase: glcK (GFC28_3724).
2) alpha-D-Glucose 6-phosphate => D-Glucose 1-phosphate. D-Glucose 1-phosphate <=> alpha-D-Glucose 6-phosphate (R00959, EC 5.4.2.2). Catalysed by phosphoglucomutase: pgcA (GFC28_1975).
3) D-Glucose 1-phosphate => UDP-glucose. UTP + D-Glucose 1-phosphate <=> Diphosphate + UDP-glucose (R00289, EC 2.7.7.9). Catalysed by UTP--glucose-1-phosphate uridylyltransferase: galU (GFC28_2237).

Reaction sequence 3
1) D-Fructose 6-phosphate <=> D-Mannose 6-phosphate. D-Mannose 6-phosphate <=> D-Fructose 6-phosphate (R00772, EC 5.3.1.8). Catalysed by mannose-6-phosphate isomerase: manA (GFC28_2860), manA (GFC28_2870).
2) D-Mannose 6-phosphate <=> D-Mannose 1-phosphate (R01818, EC 5.4.2.8). Catalysed by mannose-1-phosphate guanylyltransferase / phosphomannomutase: GFC28_3714.
3) D-Mannose 1-phosphate => GDP-mannose. GTP + D-Mannose 1-phosphate <=> Diphosphate + GDP-mannose (R00885, EC 2.7.7.13). Catalysed by mannose-1-phosphate guanylyltransferase / phosphomannomutase: GFC28_3714.

Reaction sequence 4
1) alpha-D-Galactose => alpha-D-Galactose 1-phosphate. ATP + alpha-D-Galactose <=> ADP + alpha-D-Galactose 1-phosphate (R01092, EC 2.7.1.6). Catalysed by galactokinase: galK (GFC28_201).
2) alpha-D-Galactose 1-phosphate => UDP-alpha-D-galactose. UDP-glucose + alpha-D-Galactose 1-phosphate <=> D-Glucose 1-phosphate + UDP-alpha-D-galactose (R00955, EC 2.7.7.12). Catalysed by UDPglucose--hexose-1-phosphate uridylyltransferase: galT (GFC28_203).

Reaction sequence 5
1) UDP-glucose => UDP-glucuronate. UDP-glucose + H2O + 2 NAD+ <=> UDP-glucuronate + 2 NADH + 2 H+ (R00286, EC 1.1.1.22). Catalysed by UDPglucose 6-dehydrogenase: GFC28_1775, ywqF (GFC28_2904).
2) UDP-glucuronate <=> UDP-D-galacturonate (R01385, EC 5.1.3.6). Catalysed by UDP-glucuronate 4-epimerase: GFC28_3463.

Reaction sequence 6
1) UDP-N-acetyl-alpha-D-glucosamine <=> UDP-N-acetyl-D-mannosamine (R00420, EC 5.1.3.14). Catalysed by UDP-N-acetylglucosamine 2-epimerase (non-hydrolysing): GFC28_2902.
2) UDP-N-acetyl-D-mannosamine => UDP-N-acetyl-D-mannosaminouronate. UDP-N-acetyl-D-mannosamine + 2 NAD+ + H2O <=> UDP-N-acetyl-D-mannosaminouronate + 2 NADH + 2 H+ (R03317, EC 1.1.1.336). Catalysed by UDP-N-acetyl-D-mannosaminuronic acid dehydrogenase: wecC (GFC28_2905).

Further reactions
* UDP-glucose <=> UDP-alpha-D-galactose (R00291, EC 5.1.3.2). Catalysed by UDP-glucose 4-epimerase: galE (GFC28_202).
* D-Glucose 1-phosphate => ADP-glucose. ATP + D-Glucose 1-phosphate <=> Diphosphate + ADP-glucose (R00948, EC 2.7.7.27). Catalysed by glucose-1-phosphate adenylyltransferase: glgC (GFC28_3282), glgD (GFC28_3283).
* alpha-D-Glucose 6-phosphate <=> D-Fructose 6-phosphate (R13199, EC 5.3.1.9). Catalysed by glucose-6-phosphate isomerase: pgi (GFC28_3245).
* D-Fructose => D-Fructose 6-phosphate. ATP + D-Fructose <=> ADP + D-Fructose 6-phosphate (R00760, EC 2.7.1.4). Catalysed by fructokinase: GFC28_2878.

Name of this pathway: Biosynthesis of nucleotide sugars - Anoxybacillus sp. B2M1
KEGG pathway anm01250
Class: Pathway map

Modules complete in this genome
* UDP-Glc biosynthesis, Glc => UDP-Glc (M00549)
* UDP-Gal biosynthesis, Gal => UDP-Gal (M00554)
* UDP-GlcNAc biosynthesis, prokaryotes, Fru-6P => UDP-GlcNAc (M00909)
* UDP-MurNAc biosynthesis, Fru-6P => UDP-MurNAc (M00995)
* UDP-GlcA/GalA biosynthesis, UDP-Glc => UDP-GlcA => UDP-GalA (M00999)
* UDP-ManNAcA biosynthesis, UDP-GlcNAc => UDP-ManNAcA (M01014)
* GDP-Man biosynthesis, Fru-6P => GDP-Man (M01000)
